A KEGG organism pathway
Organism: Lactococcus lactis subsp. lactis KF147 (Prokaryotes > Bacteria > Bacilli > Lactococcus)
Genes are placed on KEGG's reference pathway by orthology. The organism may not use every step.

[Reactions]
  Nicotinate D-ribonucleotide <=> Deamino-NAD+. ATP + Nicotinate D-ribonucleotide <=> Diphosphate + Deamino-NAD+ (R03005, EC 2.7.7.1, 2.7.7.18). Catalysed by nicotinate-nucleotide adenylyltransferase: nadD (LLKF_0219), nadD (LLKF_1126); HTH-type transcriptional regulator, transcriptional repressor of NAD biosynthesis genes: nadR (LLKF_2172).
  Deamino-NAD+ => NAD+. ATP + Deamino-NAD+ + Ammonia <=> AMP + Diphosphate + NAD+ (R00189, EC 6.3.1.5). Catalysed by NAD+ synthase: nadE (LLKF_1129).
  Nicotinate D-ribonucleotide <=> Nicotinate. Nicotinate D-ribonucleotide + Diphosphate + ADP + Orthophosphate <=> Nicotinate + 5-Phospho-alpha-D-ribose 1-diphosphate + ATP + H2O + H+ (R01724, EC 6.3.4.21). Catalysed by nicotinate phosphoribosyltransferase: nadC (LLKF_1127).
  Nicotinate D-ribonucleotide => Nicotinate D-ribonucleoside. Nicotinate D-ribonucleotide + H2O <=> Nicotinate D-ribonucleoside + Orthophosphate (R03346, EC 3.1.3.5). Catalysed by 5'-nucleotidase: nucA (LLKF_1121).
  Nicotinate D-ribonucleoside <=> Nicotinate. Nicotinate D-ribonucleoside + Orthophosphate <=> Nicotinate + alpha-D-Ribose 1-phosphate + H+ (R02295, EC 2.4.2.1). Catalysed by purine-nucleoside phosphorylase: deoD (LLKF_0960).
  Nicotinamide D-ribonucleotide <=> NAD+. ATP + Nicotinamide D-ribonucleotide <=> Diphosphate + NAD+ (R00137, EC 2.7.7.1, 2.7.7.18). Catalysed by nicotinate-nucleotide adenylyltransferase: nadD; HTH-type transcriptional regulator, transcriptional repressor of NAD biosynthesis genes: nadR.
  NAD+ => NADP+. ATP + NAD+ <=> ADP + NADP+ (R00104, EC 2.7.1.23). Catalysed by NAD+ kinase: ppnK (LLKF_0418).
  Nicotinamide D-ribonucleotide => Nicotinamide-beta-riboside. Nicotinamide D-ribonucleotide + H2O <=> Nicotinamide-beta-riboside + Orthophosphate (R02323, EC 3.1.3.5). Catalysed by 5'-nucleotidase: nucA.
  Nicotinamide-beta-riboside <=> Nicotinamide. Nicotinamide-beta-riboside + Orthophosphate <=> Nicotinamide + alpha-D-Ribose 1-phosphate (R02294, EC 2.4.2.1). Catalysed by purine-nucleoside phosphorylase: deoD.
  Nicotinamide-beta-riboside => Nicotinamide D-ribonucleotide. ATP + Nicotinamide-beta-riboside <=> ADP + Nicotinamide D-ribonucleotide (R02324, EC 2.7.1.22). Catalysed by HTH-type transcriptional regulator, transcriptional repressor of NAD biosynthesis genes: nadR.

This pathway is Nicotinate and nicotinamide metabolism - Lactococcus lactis subsp. lactis KF147.
KEGG pathway llk00760
Class: Metabolism > Metabolism of cofactors and vitamins
